A KEGG organism pathway
Organism: Wolbachia endosymbiont of Ostrinia furnacalis (Prokaryotes > Bacteria > Alphaproteobacteria > Wolbachia)
Genes are placed on KEGG's reference pathway by orthology. The organism may not use every step.

Reaction sequence 1:
Step 1: (S)-Malate <=> Pyruvate + CO2. (S)-Malate + NADP+ <=> Pyruvate + CO2 + NADPH + H+ (R00216, EC 1.1.1.40). Catalysed by malate dehydrogenase (oxaloacetate-decarboxylating)(NADP+): M1L25_000760.
Step 2: Pyruvate <=> Phosphoenolpyruvate. ATP + Pyruvate + Orthophosphate <=> AMP + Phosphoenolpyruvate + Diphosphate (R00206, EC 2.7.9.1). Catalysed by pyruvate, orthophosphate dikinase: ppdK (M1L25_000371).

Reaction sequence 2 (genes listed for only part of it):
Step 1: CO2 + D-Ribulose 1,5-bisphosphate <=> 3-Phospho-D-glycerate. Reaction R00024. No gene is listed for this step.
Step 2: 3-Phospho-D-glycerate <=> 3-Phospho-D-glyceroyl phosphate. ATP + 3-Phospho-D-glycerate <=> ADP + 3-Phospho-D-glyceroyl phosphate (R01512, EC 2.7.2.3). Catalysed by phosphoglycerate kinase: M1L25_000007.
Step 3: 3-Phospho-D-glyceroyl phosphate <=> D-Glyceraldehyde 3-phosphate. D-Glyceraldehyde 3-phosphate + Orthophosphate + NAD+ <=> 3-Phospho-D-glyceroyl phosphate + NADH + H+ (R01061, EC 1.2.1.12). Catalysed by glyceraldehyde 3-phosphate dehydrogenase (phosphorylating): gap (M1L25_000626).
Step 4: D-Glyceraldehyde 3-phosphate <=> Glycerone phosphate (R01015, EC 5.3.1.1). Catalysed by triosephosphate isomerase (TIM): M1L25_000988.
Step 5: D-Glyceraldehyde 3-phosphate + Glycerone phosphate <=> D-Fructose 1,6-bisphosphate. D-Fructose 1,6-bisphosphate <=> Glycerone phosphate + D-Glyceraldehyde 3-phosphate (R01068, EC 4.1.2.13). Catalysed by fructose-bisphosphate aldolase, class I: M1L25_000258.
Step 6: D-Fructose 1,6-bisphosphate <=> D-Fructose 6-phosphate. D-Fructose 1,6-bisphosphate + H2O <=> D-Fructose 6-phosphate + Orthophosphate (R00762, EC 3.1.3.11). Catalysed by fructose-1,6-bisphosphatase II: glpX (M1L25_000490).
Step 7: D-Fructose 6-phosphate + D-Glyceraldehyde 3-phosphate <=> D-Erythrose 4-phosphate + D-Xylulose 5-phosphate (R01067, EC 2.2.1.1). Catalysed by transketolase: tkt (M1L25_000550).
Step 8: D-Erythrose 4-phosphate + Glycerone phosphate <=> Sedoheptulose 1,7-bisphosphate. Sedoheptulose 1,7-bisphosphate <=> Glycerone phosphate + D-Erythrose 4-phosphate (R01829, EC 4.1.2.13). Catalysed by fructose-bisphosphate aldolase, class I: M1L25_000258.
Step 9: From the product of step 7: D-Erythrose 4-phosphate + D-Fructose 6-phosphate <=> Sedoheptulose 7-phosphate + D-Glyceraldehyde 3-phosphate. Sedoheptulose 7-phosphate + D-Glyceraldehyde 3-phosphate <=> D-Erythrose 4-phosphate + D-Fructose 6-phosphate (R08575, EC 2.2.1.2). Catalysed by transaldolase: fsa (M1L25_000330).
Step 10: From the product of step 8: Sedoheptulose 1,7-bisphosphate <=> Sedoheptulose 7-phosphate. Reaction R01845. No gene is listed for this step.
Step 11: Sedoheptulose 7-phosphate + D-Glyceraldehyde 3-phosphate <=> D-Ribose 5-phosphate + D-Xylulose 5-phosphate (R01641, EC 2.2.1.1). Catalysed by transketolase: tkt.
Step 12: D-Ribose 5-phosphate <=> D-Ribulose 5-phosphate. Reaction R01056. No gene is listed for this step.
Step 13: From the product of step 11: D-Xylulose 5-phosphate <=> D-Ribulose 5-phosphate. D-Ribulose 5-phosphate <=> D-Xylulose 5-phosphate (R01529, EC 5.1.3.1). Catalysed by ribulose-phosphate 3-epimerase: M1L25_000010.
Step 14: D-Ribulose 5-phosphate <=> D-Ribulose 1,5-bisphosphate. Reaction R01523. No gene is listed for this step.

Reaction sequence 3 (genes listed for only part of it):
Step 1: Acetyl-CoA <=> Pyruvate. Reaction R01196 or R10866. No gene is listed for this step.
Step 2: Pyruvate <=> Phosphoenolpyruvate. Reaction R00206 (ppdK), as in step 2 of reaction sequence 1.
Step 3: Phosphoenolpyruvate <=> Oxaloacetate. Reaction R00345. No gene is listed for this step.
Step 4: Oxaloacetate <=> (S)-Malate. (S)-Malate + NAD+ <=> Oxaloacetate + NADH + H+ (R00342, EC 1.1.1.37). Catalysed by malate dehydrogenase: mdh (M1L25_000115).
Step 5: (S)-Malate <=> Fumarate. (S)-Malate <=> Fumarate + H2O (R01082, EC 4.2.1.2). Catalysed by fumarate hydratase, class II: fumC (M1L25_000564).
Step 6: Fumarate <=> Succinate. Quinone + Succinate <=> Hydroquinone + Fumarate (R02164, EC 1.3.5.1). Catalysed by succinate dehydrogenase flavoprotein subunit: M1L25_000978; succinate dehydrogenase iron-sulfur subunit: M1L25_000789; succinate dehydrogenase cytochrome b subunit: sdhC (M1L25_000245); succinate dehydrogenase membrane anchor subunit: sdhD (M1L25_000246).
Step 7: Succinate <=> Succinyl-CoA. ATP + Succinate + CoA <=> ADP + Orthophosphate + Succinyl-CoA (R00405, EC 6.2.1.5). Catalysed by succinyl-CoA synthetase alpha subunit: sucD (M1L25_000955); succinyl-CoA synthetase beta subunit: sucC (M1L25_000956).
Step 8: Succinyl-CoA <=> 2-Oxoglutarate. Reaction R01197. No gene is listed for this step.
Step 9: 2-Oxoglutarate <=> Isocitrate. Isocitrate + NADP+ <=> 2-Oxoglutarate + CO2 + NADPH + H+ (R00267, EC 1.1.1.42). Catalysed by isocitrate dehydrogenase: icd (M1L25_000999).
Step 10: Isocitrate <=> cis-Aconitate. Isocitrate <=> cis-Aconitate + H2O (R01900, EC 4.2.1.3). Catalysed by aconitate hydratase A / 2-methylisocitrate dehydratase: acnA (M1L25_000266).
Step 11: cis-Aconitate <=> Citrate. Citrate <=> cis-Aconitate + H2O (R01325, EC 4.2.1.3). Catalysed by aconitate hydratase A / 2-methylisocitrate dehydratase: acnA.
Step 12: Citrate <=> (3S)-Citryl-CoA. Reaction R01322. No gene is listed for this step.
Step 13: (3S)-Citryl-CoA <=> Oxaloacetate + Acetyl-CoA. Reaction R00354. No gene is listed for this step.

Further reactions:
  Propanoyl-CoA <=> (S)-Methylmalonyl-CoA. ATP + Propanoyl-CoA + HCO3- <=> ADP + Orthophosphate + (S)-Methylmalonyl-CoA (R01859, EC 6.4.1.3). Catalysed by propionyl-CoA carboxylase alpha subunit: M1L25_000936; propionyl-CoA carboxylase beta subunit: M1L25_000146.
  Oxaloacetate + Acetyl-CoA <=> Citrate. Citrate + CoA <=> Acetyl-CoA + H2O + Oxaloacetate (R00351, EC 2.3.3.1). Catalysed by citrate synthase: M1L25_000830.
  Isocitrate <=> Oxalosuccinate. Isocitrate + NADP+ <=> Oxalosuccinate + NADPH + H+ (R01899, EC 1.1.1.42). Catalysed by isocitrate dehydrogenase: icd.
  Oxalosuccinate <=> 2-Oxoglutarate. Oxalosuccinate <=> 2-Oxoglutarate + CO2 (R00268, EC 1.1.1.42). Catalysed by isocitrate dehydrogenase: icd.
  Glycine <=> L-Serine. 5,10-Methylenetetrahydrofolate + Glycine + H2O <=> Tetrahydrofolate + L-Serine (R00945, EC 2.1.2.1). Catalysed by glycine hydroxymethyltransferase: M1L25_000006.
  2-Phospho-D-glycerate <=> Phosphoenolpyruvate. 2-Phospho-D-glycerate <=> Phosphoenolpyruvate + H2O (R00658, EC 4.2.1.11). Catalysed by enolase 1/2/3: eno (M1L25_000573).
  10-Formyltetrahydrofolate <=> 5,10-Methenyltetrahydrofolate. 5,10-Methenyltetrahydrofolate + H2O <=> 10-Formyltetrahydrofolate + H+ (R01655, EC 3.5.4.9). Catalysed by methylenetetrahydrofolate dehydrogenase (NADP+) / methenyltetrahydrofolate cyclohydrolase: folD (M1L25_001080).
  5,10-Methenyltetrahydrofolate <=> 5,10-Methylenetetrahydrofolate. 5,10-Methylenetetrahydrofolate + NADP+ <=> 5,10-Methenyltetrahydrofolate + NADPH (R01220, EC 1.5.1.5). Catalysed by methylenetetrahydrofolate dehydrogenase (NADP+) / methenyltetrahydrofolate cyclohydrolase: folD.
  (2R)-3-Sulfolactate <=> 3-Sulfopyruvate. (2R)-3-Sulfolactate + NAD+ <=> 3-Sulfopyruvate + NADH + H+ (R07136, EC 1.1.1.37). Catalysed by malate dehydrogenase: mdh.
  L-Aspartate <=> 4-Phospho-L-aspartate. ATP + L-Aspartate <=> ADP + 4-Phospho-L-aspartate (R00480, EC 2.7.2.4). Catalysed by aspartate kinase: M1L25_000223.
  4-Phospho-L-aspartate <=> L-Aspartate 4-semialdehyde. L-Aspartate 4-semialdehyde + Orthophosphate + NADP+ <=> 4-Phospho-L-aspartate + NADPH + H+ (R02291, EC 1.2.1.11). Catalysed by aspartate-semialdehyde dehydrogenase: M1L25_001059.
  (Z)-But-2-ene-1,2,3-tricarboxylate <=> (2S,3R)-3-Hydroxybutane-1,2,3-tricarboxylate. (2S,3R)-3-Hydroxybutane-1,2,3-tricarboxylate <=> (Z)-But-2-ene-1,2,3-tricarboxylate + H2O (R04425, EC 4.2.1.99). Catalysed by aconitate hydratase A / 2-methylisocitrate dehydratase: acnA.
  Pyruvate <=> Acetyl-CoA. Pyruvate + CoA + NAD+ <=> Acetyl-CoA + CO2 + NADH + H+ (R00209, EC 1.2.1.104). Catalysed by pyruvate dehydrogenase E1 component subunit alpha: pdhA (M1L25_000505); pyruvate dehydrogenase E1 component subunit beta: M1L25_000699; dihydrolipoyl dehydrogenase: lpdA (M1L25_000229), lpdA (M1L25_000508); pyruvate dehydrogenase E2 component (dihydrolipoyllysine-residue acetyltransferase): M1L25_001111.
  L-Glutamate <=> 2-Oxoglutarate. L-Glutamate + NAD+ + H2O <=> 2-Oxoglutarate + Ammonia + NADH + H+ (R00243, EC 1.4.1.2). Catalysed by glutamate dehydrogenase: M1L25_000396.
  2-Oxoglutarate <=> Succinyl-CoA. 2-Oxoglutarate + CoA + NAD+ <=> Succinyl-CoA + CO2 + NADH + H+ (R08549, EC 1.2.1.105). Catalysed by 2-oxoglutarate dehydrogenase E1 component: M1L25_001034; dihydrolipoyl dehydrogenase: lpdA; 2-oxoglutarate dehydrogenase E2 component (dihydrolipoamide succinyltransferase): odhB (M1L25_000525).
  L-Glutamate <=> L-Glutamyl-tRNA(Glu). tRNA(Glu) + L-Glutamate + ATP <=> L-Glutamyl-tRNA(Glu) + Diphosphate + AMP (R05578, EC 6.1.1.17). Catalysed by glutamyl-tRNA synthetase: M1L25_000604, M1L25_000938.
  5-Aminolevulinate <=> Porphobilinogen. 2 5-Aminolevulinate <=> Porphobilinogen + 2 H2O (R00036, EC 4.2.1.24). Catalysed by porphobilinogen synthase: hemB (M1L25_000273).
  Porphobilinogen <=> Hydroxymethylbilane. 4 Porphobilinogen + H2O <=> Hydroxymethylbilane + 4 Ammonia (R00084, EC 2.5.1.61). Catalysed by hydroxymethylbilane synthase: hemC (M1L25_000383).
  Hydroxymethylbilane <=> Uroporphyrinogen III. Hydroxymethylbilane <=> Uroporphyrinogen III + H2O (R03165, EC 4.2.1.75). Catalysed by uroporphyrinogen-III synthase: M1L25_000297.
  D-Ribose 5-phosphate <=> 5-Phospho-alpha-D-ribose 1-diphosphate. ATP + D-Ribose 5-phosphate <=> AMP + 5-Phospho-alpha-D-ribose 1-diphosphate (R01049, EC 2.7.6.1). Catalysed by ribose-phosphate pyrophosphokinase: M1L25_000554.
  L-Serine <=> 5,10-Methylenetetrahydromethanopterin. L-Serine + 5,6,7,8-Tetrahydromethanopterin <=> 5,10-Methylenetetrahydromethanopterin + Glycine + H2O (R09099, EC 2.1.2.1). Catalysed by glycine hydroxymethyltransferase: M1L25_000006.
  2-Phospho-D-glycerate <=> 3-Phospho-D-glycerate (R01518, EC 5.4.2.12). Catalysed by 2,3-bisphosphoglycerate-independent phosphoglycerate mutase: gpmI (M1L25_000967).
  4-Hydroxybenzoate <=> Phenol. 4-Hydroxybenzoate <=> Phenol + CO2 (R01238, EC 4.1.1.61). Catalysed by flavin prenyltransferase: M1L25_001081.
  L-Aspartate 4-semialdehyde <=> (2S,4S)-4-Hydroxy-2,3,4,5-tetrahydrodipicolinate. L-Aspartate 4-semialdehyde + Pyruvate <=> (2S,4S)-4-Hydroxy-2,3,4,5-tetrahydrodipicolinate + H2O (R10147, EC 4.3.3.7). Catalysed by 4-hydroxy-tetrahydrodipicolinate synthase: dapA (M1L25_000026).
  Ammonia <=> L-Glutamine. ATP + L-Glutamate + Ammonia <=> ADP + Orthophosphate + L-Glutamine (R00253, EC 6.3.1.2). Catalysed by glutamine synthetase: M1L25_000454.
  UDP-glucose <=> UDP-glucuronate. UDP-glucose + H2O + 2 NAD+ <=> UDP-glucuronate + 2 NADH + 2 H+ (R00286, EC 1.1.1.22). Catalysed by UDPglucose 6-dehydrogenase: M1L25_000084.
  D-Fructose 1-phosphate <=> Glycerone phosphate. D-Fructose 1-phosphate <=> Glycerone phosphate + D-Glyceraldehyde (R02568, EC 4.1.2.13). Catalysed by fructose-bisphosphate aldolase, class I: M1L25_000258.
  Pyridoxamine <=> Pyridoxal. Pyridoxamine + H2O + Oxygen <=> Pyridoxal + Ammonia + Hydrogen peroxide (R01710, EC 1.4.3.5). Catalysed by pyridoxamine 5'-phosphate oxidase: pdxH (M1L25_000151).
  Pyridoxine <=> Pyridoxal. Pyridoxine + Oxygen <=> Pyridoxal + Hydrogen peroxide (R01711, EC 1.4.3.5). Catalysed by pyridoxamine 5'-phosphate oxidase: pdxH.
  L-Threonine <=> Glycine. L-Threonine <=> Glycine + Acetaldehyde (R00751, EC 4.1.2.48). Catalysed by threonine aldolase: M1L25_000086, M1L25_000087.
  N-Succinyl-LL-2,6-diaminoheptanedioate <=> LL-2,6-Diaminoheptanedioate. N-Succinyl-LL-2,6-diaminoheptanedioate + H2O <=> Succinate + LL-2,6-Diaminoheptanedioate (R02734, EC 3.5.1.18). Catalysed by succinyl-diaminopimelate desuccinylase: dapE (M1L25_000885).
  LL-2,6-Diaminoheptanedioate <=> meso-2,6-Diaminoheptanedioate (R02735, EC 5.1.1.7). Catalysed by diaminopimelate epimerase: dapF (M1L25_000954).
  2,3,4,5-Tetrahydrodipicolinate <=> (2S,4S)-4-Hydroxy-2,3,4,5-tetrahydrodipicolinate. 2,3,4,5-Tetrahydrodipicolinate + NAD+ + H2O <=> (2S,4S)-4-Hydroxy-2,3,4,5-tetrahydrodipicolinate + NADH + H+ (R04198, EC 1.17.1.8). Catalysed by 4-hydroxy-tetrahydrodipicolinate reductase: dapB (M1L25_000477).
  2,3,4,5-Tetrahydrodipicolinate <=> (2S,4S)-4-Hydroxy-2,3,4,5-tetrahydrodipicolinate. 2,3,4,5-Tetrahydrodipicolinate + NADP+ + H2O <=> (2S,4S)-4-Hydroxy-2,3,4,5-tetrahydrodipicolinate + NADPH + H+ (R04199, EC 1.17.1.8). Catalysed by 4-hydroxy-tetrahydrodipicolinate reductase: dapB.
  2,3,4,5-Tetrahydrodipicolinate <=> N-Succinyl-2-L-amino-6-oxoheptanedioate. Succinyl-CoA + 2,3,4,5-Tetrahydrodipicolinate + H2O <=> CoA + N-Succinyl-2-L-amino-6-oxoheptanedioate (R04365, EC 2.3.1.117). Catalysed by 2,3,4,5-tetrahydropyridine-2,6-dicarboxylate N-succinyltransferase: dapD (M1L25_000980).
  N-Succinyl-LL-2,6-diaminoheptanedioate <=> N-Succinyl-2-L-amino-6-oxoheptanedioate. N-Succinyl-LL-2,6-diaminoheptanedioate + 2-Oxoglutarate <=> N-Succinyl-2-L-amino-6-oxoheptanedioate + L-Glutamate (R04475, EC 2.6.1.17). Catalysed by acetylornithine/N-succinyldiaminopimelate aminotransferase: M1L25_001084, M1L25_001118.

This pathway is Microbial metabolism in diverse environments - Wolbachia endosymbiont of Ostrinia furnacalis.
KEGG pathway wex01120
Class: Pathway map

Modules complete in this genome:
  CAM (Crassulacean acid metabolism), light (M00169)
